One subsystem of AGORA2 Campylobacter jejuni subsp jejuni 04197, a genome-scale metabolic model of Campylobacter jejuni subsp jejuni 04197, version 2.01: 25 reactions and 27 genes.

reaction | equation | compartment | EC | gene rule | PMID
1-Pyrroline-4-hydroxy-2-carboxylate aminohydrolase (decyclizing) | 1-Pyrroline-4-hydroxy-2-carboxylate + H2O + H+ ⇌ 2,5-Dioxopentanoate + Ammonium | cytosol | 3.5.4.22 | CJMHH4_RS00305 | -
5-deoxyadenosine nuclosidase | 5-Deoxyadenosine + H2O → 5-deoxyribose + Adenine | cytosol | - | - | -
acetylglutamate kinase | N-acetyl-L-glutamate(2-) + ATP → N-acetyl-L-gamma-glutamyl phosphate(3-) + ADP | cytosol | 2.7.2.8 | 1111075.3.1383_2.peg | -
N-acetylornithine carbamoyltransferase | N(2)-acetyl-L-ornithine + Carbamoyl phosphate → N-Acetyl-L-citrulline + phosphate | cytosol | 2.1.3.9 | WP_002858130.1 or CJMHH4_RS00190 | -
acetylornithine transaminase | N(2)-acetyl-L-ornithine + 2-Oxoglutarate ⇌ 2-acetamido-5-oxopentanoate + L-glutamate | cytosol | 2.6.1.11 | 1111075.3.1382_7.peg | -
glutamate 5-kinase | ATP + L-glutamate → ADP + L-Glutamate 5-phosphate | cytosol | 2.7.2.11 | 1111075.3.475.peg | -
Glutamate-5-semialdehyde dehydrogenase, reversible | L-Glutamate 5-phosphate + H+ + NADPH ⇌ L-Glutamate 5-semialdehyde + NADP+ + phosphate | cytosol | 1.2.1.41 | 1111075.3.1214.peg | -
Adenosylmethionine Decarboxylase | S-Adenosyl-L-methionine + H+ → S-Adenosylmethioninamine + CO2 | cytosol | 4.1.1.50 | - | -
allophanate hydrolase | Allophanate + H2O + 3 H+ → 2 CO2 + 2 Ammonium | cytosol | 3.5.1.54 | (WP_002858255.1 or WP_002851148.1) or (CJMHH4_RS06005 and CJMHH4_RS06000) | -
amidase | 4-Guanidinobutanamide + H2O → 4-Guanidinobutanoate + Ammonium | cytosol | 3.5.1.4 | CJMHH4_RS04815 | -
L-Arginine:glycine amidinotransferase | 4-Aminobutanoate + L-arginine ⇌ 4-Guanidinobutanoate + Ornithine | cytosol | - | WP_002851728.1 or CJMHH4_RS00705 | -
amidase | H2O + 2-Phenylacetamide → Ammonium + phenylacetate | cytosol | 3.5.1.4 | CJMHH4_RS04815 | -
amidase | Acetamide + H2O → Acetate + Ammonium | cytosol | 3.5.1.4 | CJMHH4_RS04815 | -
amidase | Acrylamide + H2O → acrylate + Ammonium | cytosol | 3.5.1.4 | CJMHH4_RS04815 | -
arginine decarboxylase | L-arginine + H+ → agmatinium(2+) + CO2 | cytosol | 4.1.1.19 | CJMHH4_RS05280 or WP_010891885.1 | -
Agmantine deiminase | agmatinium(2+) + H2O → N-Carbamoylputrescine + Ammonium | cytosol | 3.5.3.12 | CJMHH4_RS04825 | -
Creatinine iminohydrolase | creatinine + H2O + H+ ⇌ N-Methylhydantoin + Ammonium | cytosol | - | CJMHH4_RS01720 or CJMHH4_RS08325 or WP_002853056.1 | -
L-Erythro-4-Hydroxyglutamate:2-Oxoglutarate Aminotransferase | 2-Oxoglutarate + erythro-4-hydroxy-L-glutamate(1-) → 4-hydroxy-2-oxoglutarate(2-) + L-glutamate | cytosol | 2.6.1.1 | WP_002852601.1 or CJMHH4_RS09005 or CJMHH4_RS05270 | -
Glutathionylspermidine synthetase | ATP + Reduced glutathione + Spermidine → ADP + Glutathionylspermidine + H+ + phosphate | cytosol | 6.3.1.8 | WP_002858689.1 | -
methylthioadenosine nucleosidase | 5-Methylthioadenosine + H2O → 5-Methylthio-D-ribose + Adenine | cytosol | 3.2.2.16 | - | -
L-ProlineNADP+ 5-oxidoreductase | NADP+ + L-proline ⇌ 1-Pyrroline-5-carboxylate + 2 H+ + NADPH | cytosol | 1.5.1.2 | WP_002858388.1 or CJMHH4_RS02120 | -
L-ProlineNAD+ 5-Oxidoreductase | NAD+ + L-proline → 1-Pyrroline-5-carboxylate + 2 H+ + NADH | cytosol | 1.5.1.2, 1.5.99.8 | CJMHH4_RS02120 or WP_002858388.1 | -
Proline Dehydrogenase | FAD + L-proline → 1-Pyrroline-5-carboxylate + FADH2 + H+ | cytosol | 1.5.-.-, 1.5.99.8 | CJMHH4_RS08790 | -
Proline dehydrogenase (trans-4-Hydroxy-L-proline) | trans-4-hydroxy-L-proline + FAD ⇌ L-1-Pyrroline-3-hydroxy-5-carboxylate + FADH2 + H+ | cytosol | 1.5.99.8 | CJMHH4_RS08790 | -
urease | H2O + 2 H+ + Urea → CO2 + 2 Ammonium | cytosol | 3.5.1.5 | CJMHH4_RS04815 | -

Subsystem: Arginine and proline metabolism